One subsystem of Model Exported from COBRA Toolbox (emilpaulitz/PCM), a genome-scale metabolic model of Arabidopsis thaliana: 10 reactions and 8 genes.

1. 6-Phosphogluconolactonase, EC 3.1.1.31
   H2O, water + Glucono-delta-lactone-6-phosphate → H+, proton + 6-Phospho-D-gluconate  (chloroplast)
   Genes: LOC113348275 or LOC113349083

2. ATP:D-fructose-6-phosphate 1-phosphotransferase, EC 2.7.1.11
   Adenosine 5-triphosphate + H+, proton + D-Fructose 6-phosphate → Adenosine 5-diphosphate + Fructose 1,6-bisphosphate  (chloroplast)
   Genes: LOC113275949 or LOC113281634

3. D-Ribose 1,5-phosphomutase, EC 5.4.2.2
   alpha-D-Ribose 1-phosphate ⇌ 2 H+, proton + D-Ribose 5-phosphate  (chloroplast)
   Genes: PGM [At5g51820]

4. 6PG dehydrogenase, EC 1.1.1.44
   Nicotinamide adenine dinucleotide + 6-Phospho-D-gluconate ⇌ Nicotinamide adenine dinucleotide - reduced + CO2, carbon dioxide + Ribulose 5-phosphate  (chloroplast)
   Genes: lcl_NC_039364.1_prot_XP_026398771.1_203

5. 6PG dehydrogenase, EC 1.1.1.44
   Nicotinamide adenine dinucleotide phosphate + 6-Phospho-D-gluconate ⇌ Nicotinamide adenine dinucleotide phosphate - reduced + CO2, carbon dioxide + Ribulose 5-phosphate  (chloroplast)
   Genes: lcl_NC_039364.1_prot_XP_026398771.1_203

6. D-glyceraldehyde 3-phosphate:NADP+ oxidoreductase, EC 1.2.1.9, 1.2.1.90
   H2O, water + Nicotinamide adenine dinucleotide phosphate + Glyceraldehyde 3-phosphate → Nicotinamide adenine dinucleotide phosphate - reduced + 2 H+, proton + 3-Phosphoglycerate  (chloroplast)
   Note: Imported from aragem model, gpr from Uniprot

7. beta-D-glucose:NAD+ 1-oxoreductase, EC 1.1.1.47
   Nicotinamide adenine dinucleotide + beta-D-Glucose → Nicotinamide adenine dinucleotide - reduced + H+, proton + D-Glucono-1,5-lactone  (chloroplast)
   Genes: GRMZM2G177077_T01.CDS
   Note: Evidence and GPR from Uniprot or BRENDA

8. D-glucono-1,5-lactone lactonohydrolase, EC 3.1.1.17
   H2O, water + D-Glucono-1,5-lactone → D-Gluconic acid  (chloroplast)
   Note: Evidence and GPR from Uniprot or BRENDA

9. ATP:D-gluconate 6-phosphotransferase, EC 2.7.1.12
   Adenosine 5-triphosphate + D-Gluconic acid → Adenosine 5-diphosphate + 2 H+, proton + 6-Phospho-D-gluconate  (chloroplast)
   Genes: Potri.019G048200
   Note: Evidence and GPR from Uniprot or BRENDA

10. beta-D-glucose:NADP+ 1-oxoreductase, EC 1.1.1.47
   Nicotinamide adenine dinucleotide phosphate + beta-D-Glucose → Nicotinamide adenine dinucleotide phosphate - reduced + H+, proton + D-Glucono-1,5-lactone  (chloroplast)
   Genes: GRMZM2G177077_T01.CDS
   Note: Evidence and GPR from Uniprot or BRENDA

Subsystem: Pentose phosphate pathway